One subsystem of BY (cumbof/muODE), a genome-scale metabolic model of an organism or community that the file does not name: 7 reactions and 5 genes.

- ATP + Acetate ⇌ ADP + Acetylphosphate in the cytosol. ATP:acetate phosphotransferase (EC 2.7.2.1), encoded by CM170637_1_3831 or CM170637_1_522.
- ATP + Propionate ⇌ ADP + Propionyl phosphate in the cytosol. ATP:propanoate phosphotransferase (EC 2.7.2.15, 2.7.2.1), encoded by CM170637_1_3831 or CM170637_1_522.
- Phosphate + Propionyl-CoA ⇌ CoA + Propionyl phosphate in the cytosol. propanoyl-CoA:phosphate propanoyltransferase (EC 2.3.1.222), encoded by CM170637_1_523.
- ATP + Butyrate ⇌ ADP + Butanoylphosphate in the cytosol. ATP:butanoate 1-phosphotransferase (EC 2.7.2.7, 2.7.2.1, 2.7.2.15, 2.7.2.14), encoded by CM170637_1_1581.
- H+ + ATP + Isobutyrate ⇌ ADP + 2-Methylpropionyl phosphate in the cytosol. ATP:branched-chain-fatty-acid 1-phosphotransferase (EC 2.7.2.7, 2.7.2.1, 2.7.2.15, 2.7.2.14), encoded by CM170637_1_1581.
- CoA + 2-Oxobutyrate → Formate + Propionyl-CoA in the cytosol. propanoyl-CoA:formate C-propanoyltransferase (EC 2.3.1.-, 2.3.1.54), encoded by CM170637_1_2938.
- H2O + 2-iminiopropanoate → Pyruvate + NH3 in the cytosol. 2-iminopropanoate deaminase (EC 3.5.99.10), no gene assigned.

Genes: CM170637_1_3831, CM170637_1_522, CM170637_1_523, CM170637_1_1581, CM170637_1_2938

Subsystem: L-threonine degradation I